AGORA2 Lactobacillus buchneri ATCC 11577: Aminosugar metabolism
Organism: Lactobacillus buchneri ATCC 11577
9 reactions and 9 genes.
Reactions are grouped by the subsystem they have in other AGORA2 strains.

1. N-Acetylglucosamine-6-Phosphate Deacetylase (AGDC), EC 3.5.1.25
   N-acetyl-D-glucosamine 6-phosphate(2-) + H2O => Acetate + D-Glucosamine 6-phosphate  (cytoplasm)
   Genes: 525318.3.peg.1815
   Rhea 22939; KEGG R02059; MetaNetX MNXR95528

2. Hexosaminidase (AHEXASE3), EC 3.2.1.52
   N,N-diacetylchitobiose + H2O <=> 2 N-acetyl-D-glucosamine  (cytoplasm)
   Genes: 525318.3.peg.778
   MetaNetX MNXR5635

3. Glutamine-Fructose-6-Phosphate Transaminase (GF6PTA), EC 2.6.1.16
   D-Fructose 6-phosphate + L-glutamine => D-Glucosamine 6-phosphate + L-glutamate  (cytoplasm)
   Genes: 525318.3.2376.peg
   MetaNetX MNXR100107

4. UDP-N-Acetylglucosamine Diphosphorylase (UAGDP), EC 2.7.7.23
   N-Acetyl-D-glucosamine 1-phosphate + H+ + UTP => Diphosphate + UDP-N-acetyl-alpha-D-glucosamine(2-)  (cytoplasm)
   Genes: 525318.3.2653_5_4.peg
   MetaNetX MNXR105033

5. UDP-N-acetylglucosamine 2-epimerase (UAG2E), EC 5.1.3.14
   UDP-N-acetyl-alpha-D-glucosamine(2-) <=> UDP-N-acetyl-D-mannosamine  (cytoplasm)
   Genes: 525318.3.peg.1386
   MetaNetX MNXR55976

6. beta-1,4-N-acetylmannosaminyltransferase (UACMAMAT), EC 2.4.1.187
   UDP-N-acetyl-D-mannosamine + Undecaprenyl diphospho N-acetyl-glucosamine <=> N-Acetyl-beta-D-mannosaminyl-1,4-N-acetyl-D- glucosaminyldiphosphoundecaprenol + H+ + UDP  (cytoplasm)
   Genes: 525318.3.peg.1813
   MetaNetX MNXR71097

7. UDP-N-acetyl-D-glucosamine 2-epimerase (Hydrolysis) (UAG2EMA), EC 3.2.1.183, 5.1.3.14, 5.1.3.7
   H2O + UDP-N-acetyl-alpha-D-glucosamine(2-) <=> N-acetyl-D-mannosamine + H+ + UDP  (cytoplasm)
   Genes: 525318.3.peg.1386
   KEGG R00414; MetaNetX MNXR105025

8. UDP-N-Acetylglucosamine 4-Epimerase (UAG4E), EC 5.1.3.7
   UDP-N-acetyl-alpha-D-glucosamine(2-) <=> UDP-N-acetyl-D-galactosamine(2-)  (cytoplasm)
   Genes: 525318.3.peg.1770
   MetaNetX MNXR55978

9. UDP-N-acetylglucosamine 1-carboxyvinyltransferase (EC 2.5.1.7) (UAGCVT_r)
   Phosphoenolpyruvate + UDP-N-acetyl-alpha-D-glucosamine(2-) <=> phosphate + UDP-N-acetyl-3-O-(1-carboxyvinyl)-D-glucosamine  (cytoplasm)
   Genes: 525318.3.peg.1845 or 525318.3.peg.2662
   MetaNetX MNXR55980

Genes: 525318.3.peg.1815, 525318.3.peg.778, 525318.3.2376.peg, 525318.3.peg.1813, 525318.3.peg.1386, 525318.3.peg.1770, 525318.3.peg.1845, 525318.3.peg.2662, 525318.3.2653_5_4.peg